Pantothenate and CoA biosynthesis - Enterobacter cloacae subsp. cloacae ATCC 13047
KEGG pathway enc00770
Organism: Enterobacter cloacae subsp. cloacae ATCC 13047 (Prokaryotes > Bacteria > Enterobacteria > Enterobacter)
The steps and any description are KEGG's general ones. This genome's genes are matched to them by orthology.
Class: Metabolism > Metabolism of cofactors and vitamins

Pantothenate biosynthesis, valine/L-aspartate => pantothenate (module M00119, complete in this genome):
Step 1: L-Valine <=> 3-Methyl-2-oxobutanoic acid. L-Valine + 2-Oxoglutarate <=> 3-Methyl-2-oxobutanoic acid + L-Glutamate (R01214, EC 2.6.1.42). Catalysed by branched-chain amino acid aminotransferase: ECL_05012.
Step 2: 3-Methyl-2-oxobutanoic acid => 2-Dehydropantoate. 5,10-Methylenetetrahydrofolate + 3-Methyl-2-oxobutanoic acid + H2O <=> Tetrahydrofolate + 2-Dehydropantoate (R01226, EC 2.1.2.11). Catalysed by 3-methyl-2-oxobutanoate hydroxymethyltransferase: ECL_00945.
Step 3: 2-Dehydropantoate <=> (R)-Pantoate. (R)-Pantoate + NADP+ <=> 2-Dehydropantoate + NADPH + H+ (R02472, EC 1.1.1.169). Catalysed by 2-dehydropantoate 2-reductase: ECL_01182, ECL_03147.
Step 4: New starting compound: L-Aspartate => beta-Alanine. L-Aspartate <=> beta-Alanine + CO2 (R00489, EC 4.1.1.11). Catalysed by aspartate 1-decarboxylase: ECL_00943.
Step 5: (R)-Pantoate + beta-Alanine => Pantothenate. ATP + (R)-Pantoate + beta-Alanine <=> AMP + Diphosphate + Pantothenate (R02473, EC 6.3.2.1). Catalysed by pantoate--beta-alanine ligase: ECL_00944.

Coenzyme A biosynthesis, pantothenate => CoA (module M00120, complete in this genome):
Step 1: Pantothenate => D-4'-Phosphopantothenate. ATP + Pantothenate <=> ADP + D-4'-Phosphopantothenate (R03018, EC 2.7.1.33). Catalysed by type I pantothenate kinase: ECL_00236.
Step 2: D-4'-Phosphopantothenate => (R)-4'-Phosphopantothenoyl-L-cysteine. CTP + D-4'-Phosphopantothenate + L-Cysteine <=> CMP + Diphosphate + (R)-4'-Phosphopantothenoyl-L-cysteine (R04231, EC 6.3.2.5). Catalysed by phosphopantothenoylcysteine decarboxylase / phosphopantothenate---cysteine ligase: ECL_00122.
Step 3: (R)-4'-Phosphopantothenoyl-L-cysteine => Pantetheine 4'-phosphate. (R)-4'-Phosphopantothenoyl-L-cysteine <=> Pantetheine 4'-phosphate + CO2 (R03269, EC 4.1.1.36). Catalysed by phosphopantothenoylcysteine decarboxylase / phosphopantothenate---cysteine ligase: ECL_00122.
Step 4: Pantetheine 4'-phosphate <=> Dephospho-CoA. ATP + Pantetheine 4'-phosphate <=> Diphosphate + Dephospho-CoA (R03035, EC 2.7.7.3). Catalysed by pantetheine-phosphate adenylyltransferase: ECL_00127.
Step 5: Dephospho-CoA => CoA. ATP + Dephospho-CoA <=> ADP + CoA (R00130, EC 2.7.1.24). Catalysed by dephospho-CoA kinase: ECL_00900.

Further reactions:
  3-Aminopropanal => beta-Alanine. 3-Aminopropanal + NAD+ + H2O <=> beta-Alanine + NADH + H+ (R00904, EC 1.2.1.3). Catalysed by aldehyde dehydrogenase (NAD+): ECL_00728.
  Pantetheine 4'-phosphate <=> Dephospho-CoA. Dephospho-CoA + H2O <=> Pantetheine 4'-phosphate + AMP (R03036, EC 3.6.1.9). Catalysed by nucleoside triphosphate diphosphatase: ECL_04115.
  CoA + Apo-[acyl-carrier protein] => Acyl-carrier protein + Adenosine 3',5'-bisphosphate. CoA + Apo-[acyl-carrier protein] <=> Adenosine 3',5'-bisphosphate + Acyl-carrier protein (R01625, EC 2.7.8.7, 2.7.8.-). Catalysed by holo-[acyl-carrier protein] synthase: ECL_03901; 4'-phosphopantetheinyl transferase: ECL_04856.
  Acyl-carrier protein => Pantetheine 4'-phosphate + Apo-[acyl-carrier protein]. Acyl-carrier protein + H2O <=> Pantetheine 4'-phosphate + Apo-[acyl-carrier protein] (R01623, EC 3.1.4.14). Catalysed by acyl carrier protein phosphodiesterase: ECL_01161.
  Pyruvate => (S)-2-Acetolactate. (S)-2-Acetolactate + CO2 <=> 2 Pyruvate (R00226, EC 2.2.1.6). Catalysed by acetolactate synthase I/II/III large subunit: ECL_00034, ECL_00874, ECL_03126, ECL_04252, ECL_05014; acetolactate synthase I/III small subunit: ECL_00035, ECL_00875; acetolactate synthase II small subunit: ECL_05013.
  (S)-2-Acetolactate => (R)-2,3-Dihydroxy-3-methylbutanoate. (R)-2,3-Dihydroxy-3-methylbutanoate + NADP+ <=> (S)-2-Acetolactate + NADPH + H+ (R04439, EC 1.1.1.86). Catalysed by ketol-acid reductoisomerase: ECL_05008.
  (R)-2,3-Dihydroxy-3-methylbutanoate => 3-Methyl-2-oxobutanoic acid. (R)-2,3-Dihydroxy-3-methylbutanoate <=> 3-Methyl-2-oxobutanoic acid + H2O (R04441, EC 4.2.1.9). Catalysed by dihydroxy-acid dehydratase: ECL_05011.
  Pantetheine => Pantetheine 4'-phosphate. ATP + Pantetheine <=> ADP + Pantetheine 4'-phosphate (R02971, EC 2.7.1.33). Catalysed by type I pantothenate kinase: ECL_00236.
  N-((R)-Pantothenoyl)-L-cysteine => (R)-4'-Phosphopantothenoyl-L-cysteine. ATP + N-((R)-Pantothenoyl)-L-cysteine <=> ADP + (R)-4'-Phosphopantothenoyl-L-cysteine (R04391, EC 2.7.1.33). Catalysed by type I pantothenate kinase: ECL_00236.

Compounds on the reference map, across all species:
CoA; Pyruvate; L-Aspartate; Adenosine 3',5'-bisphosphate; L-Cysteine; beta-Alanine; Uracil; 3-Methyl-2-oxobutanoic acid; L-Valine; Acyl-carrier protein; 5,6-Dihydrouracil; (R)-Pantoate; Spermine; Pantetheine; Pantothenate; Dephospho-CoA; 2-Dehydropantoate; (R)-4-Dehydropantoate; (R)-3,3-Dimethylmalate; Pantetheine 4'-phosphate; 3-Ureidopropionate; D-4'-Phosphopantothenate; Apo-[acyl-carrier protein]; N-((R)-Pantothenoyl)-L-cysteine; (R)-2,3-Dihydroxy-3-methylbutanoate; (R)-4'-Phosphopantothenoyl-L-cysteine; 3-Aminopropanal; Pantothenol; (S)-2-Acetolactate; (R)-4-Phosphopantoate

Modules complete in this genome:
  Valine/isoleucine biosynthesis, pyruvate => valine / 2-oxobutanoate => isoleucine (M00019)
  Pantothenate biosynthesis, valine/L-aspartate => pantothenate (M00119)
  Coenzyme A biosynthesis, pantothenate => CoA (M00120)

Related pathways:
  Glycolysis / Gluconeogenesis; Pyrimidine metabolism; Alanine, aspartate and glutamate metabolism; Cysteine and methionine metabolism; Arginine and proline metabolism; beta-Alanine metabolism; Propanoate metabolism
